454154.0 (lanl/friendlyNets): Pentose phosphate pathway
Organism: Paraprevotella clara
9 reactions and 8 genes.
The model file names no subsystems; reactions are grouped by the subsystem or pathway that their identifiers have in BiGG, VMH, KEGG or MetaCyc, so a group may be only a fragment of its pathway.

1. ATP:2-dehydro-3-deoxy-D-gluconate 6-phosphotransferase (rxn01123_c0), EC 2.7.1.178, 2.7.1.45
   ATP + 2-keto-3-deoxygluconate → ADP + H+ + 2-Keto-3-deoxy-6-phosphogluconate  (cytosol)
   Genes: WP_118147785.1 or WP_118146170.1

2. 2-dehydro-3-deoxy-D-gluconate-6-phosphate D-glyceraldehyde-3-phosphate-lyase (rxn03884_c0), EC 4.1.2.-, 4.1.2.14
   2-Keto-3-deoxy-6-phosphogluconate ⇌ Pyruvate + Glyceraldehyde3-phosphate  (cytosol)
   Genes: WP_008622780.1

3. Sedoheptulose-7-phosphate:D-glyceraldehyde-3-phosphate glycolaldehyde transferase (rxn01200_c0), EC 2.2.1.1
   Sedoheptulose7-phosphate + Glyceraldehyde3-phosphate ⇌ ribose-5-phosphate + D-Xylulose5-phosphate  (cytosol)
   Genes: WP_118145720.1

4. D-ribose-5-phosphate aldose-ketose-isomerase (rxn00777_c0), EC 5.3.1.6
   ribose-5-phosphate ⇌ D-Ribulose5-phosphate  (cytosol)
   Genes: WP_118145722.1

5. D-Ribulose-5-phosphate 3-epimerase (rxn01116_c0), EC 5.1.3.1
   D-Ribulose5-phosphate ⇌ D-Xylulose5-phosphate  (cytosol)
   Genes: WP_118147217.1

6. ATP:D-ribose-5-phosphate diphosphotransferase (rxn00770_c0), EC 2.7.6.1
   ATP + ribose-5-phosphate ⇌ AMP + H+ + PRPP  (cytosol)
   Genes: WP_009390657.1

7. 6-Phospho-D-glucono-1,5-lactone lactonohydrolase (rxn01476_c0), EC 3.1.1.31
   6-phospho-D-glucono-1-5-lactone + H2O → 6-Phospho-D-gluconate + H+  (cytosol)
   Genes: WP_118146007.1

8. 6-Phospho-D-gluconate:NADP+ 2-oxidoreductase (decarboxylating) (rxn01115_c0), EC 1.1.1.351, 1.1.1.44
   NADP + 6-Phospho-D-gluconate → NADPH + CO2 + D-Ribulose5-phosphate  (cytosol)

9. 6-Phospho-D-gluconate hydro-lyase(2-dehydro-3-deoxy-6-phospho-D-gluconate-forming) (rxn15296_c0), EC 4.2.1.12
   6-Phospho-D-gluconate → H2O + 2-Dehydro-3-deoxy-D-galactonate 6-phosphate  (cytosol)

Genes: WP_008622780.1, WP_118145722.1, WP_118147785.1, WP_118146170.1, WP_118147217.1, WP_118146007.1, WP_009390657.1, WP_118145720.1